One subsystem of Lactobacillus sp. HMSC24D01 (Tjmoutinho/Lactobacillus), a genome-scale metabolic model of Lactobacillus sp. HMSC24D01: 7 reactions and 5 genes.
The model file names no subsystems; reactions are grouped by the subsystem or pathway that their identifiers have in BiGG, VMH, KEGG or MetaCyc, so a group may be only a fragment of its pathway.

1. UDP-N-acetylmuramoyl-L-alanyl-D-glutamate:L-lysine gamma-ligase (ADP-forming), EC 6.3.2.7
   ATP + L-Lysine + UDP-N-acetylmuramoyl-L-alanyl-D-glutamate ⇌ ADP + Phosphate + H+ + UDP-N-acetylmuramoyl-L-alanyl-D-glutamyl-L-lysine  (cytosol)
   Genes: 1581062_._3_._peg_._871

2. Undecaprenyl-diphosphate phosphohydrolase, EC 3.6.1.27
   H2O + Bactoprenyl diphosphate → Phosphate + 2 H+ + Undecaprenylphosphate  (cytosol)
   Genes: 1581062_._3_._peg_._1056

3. UDPMurAc(oyl-L-Ala-D-gamma-Glu-L-Lys-D-Ala-D-Ala):undecaprenyl-phosphate phospho-N-acetylmuramoyl-pentapeptide-transferase, EC 2.7.8.13
   Undecaprenylphosphate + UDPMurAc(oyl-L-Ala-D-gamma-Glu-L-Lys-D-Ala-D-Ala) ⇌ UMP + MurAc(oyl-L-Ala-D-gamma-Glu-L-Lys-D-Ala-D-Ala)-diphospho- undecaprenol  (cytosol)
   Genes: 1581062_._3_._peg_._424

4. UDP-N-acetylmuramoyl-L-alanyl-gamma-D-glutamyl-meso-2,6-diaminopimeloyl-D-alanyl-D-alanine:undecaprenyl-phosphate phospho-N-acetylmuramoyl-pentapeptide-transferase, EC 2.7.8.13
   Undecaprenylphosphate + UDP-N-acetylmuramoyl-L-alanyl-D-glutamyl-6-carboxy-L-lysyl-D-alanyl- D-alanine ⇌ UMP + Undecaprenyl-diphospho-N-acetylmuramoyl-L-alanyl-D-glutamyl-meso-2-6-diaminopimeloyl-D-alanyl-D-alanine  (cytosol)
   Genes: 1581062_._3_._peg_._424

5. UDP-N-acetyl-D-glucosamine:undecaprenyl-diphospho-N-acetylmuramoyl-L-alanyl-gamma-D-glutamyl-meso-2,6-diaminopimeloyl-D-alanyl-D-alanine 4-beta-N-acetylglucosaminlytransferase, EC 2.4.1.227
   UDP-N-acetylglucosamine + Undecaprenyl-diphospho-N-acetylmuramoyl-L-alanyl-D-glutamyl-meso-2-6-diaminopimeloyl-D-alanyl-D-alanine ⇌ UDP + Undecaprenyl-diphospho-N-acetylmuramoyl--N-acetylglucosamine-L-ala-D-glu-meso-2-6-diaminopimeloyl-D-ala-D-ala  (cytosol)
   Genes: 1581062_._3_._peg_._422

6. UDP-N-acetyl-D-glucosamine:N-acetyl-alpha-D-muramyl(oyl-L-Ala-gamma-D-Glu-L-Lys-D-Ala-D-Ala)-diphosphoundecaprenol 4-beta-N-acetylglucosaminlytransferase, EC 2.4.1.227
   UDP-N-acetylglucosamine + MurAc(oyl-L-Ala-D-gamma-Glu-L-Lys-D-Ala-D-Ala)-diphospho- undecaprenol ⇌ UDP + Undecaprenyl-diphospho-N-acetylmuramoyl-(N-acetylglucosamine)-L-alanyl-gamma-D-glutamyl-L-lysyl-D-alanyl-D-alanine  (cytosol)
   Genes: 1581062_._3_._peg_._422

7. Undecaprenyl-diphospho-N-acetylmuramoyl-(N-acetylglucosamine)-L-alanyl-gamma-D-glutamyl-L-lysyl-D-alanyl-D-alanine:ammonia ligase (ADP-forming), EC 6.3.5.-
   ATP + NH3 + Undecaprenyl-diphospho-N-acetylmuramoyl-(N-acetylglucosamine)-L-alanyl-gamma-D-glutamyl-L-lysyl-D-alanyl-D-alanine → ADP + Phosphate + H+ + Undecaprenyl-diphospho-N-acetylmuramoyl-(N-acetylglucosamine)-L-alanyl-D-isoglutaminyl-L-lysyl-D-alanyl-D-alanine  (cytosol)
   Genes: 1581062_._3_._peg_._864

Genes: 1581062_._3_._peg_._422, 1581062_._3_._peg_._424, 1581062_._3_._peg_._871, 1581062_._3_._peg_._864, 1581062_._3_._peg_._1056

Subsystem: Peptidoglycan biosynthesis